Glycolysis/gluconeogenesis in Pseudoflavonifractor capillosus strain ATCC 29799
Subsystem of AGORA2 Pseudoflavonifractor capillosus strain ATCC 29799, a genome-scale metabolic model of Pseudoflavonifractor capillosus strain ATCC 29799, version 2.01. It holds 30 reactions and 26 genes.
Reactions are grouped by the subsystem they have in other AGORA2 strains.

1. 6-phospho-beta-glucosidase, EC 3.2.1.86
   Water + Salicin 6-phosphate => 2-(Hydroxymethyl)phenol + D-Glucose 6-phosphate  (cytoplasm)
   Genes: 411467.6.peg.2464

2. alpha-D-Glucose 6-phosphate ketol-isomerase, EC 5.3.1.9
   D-Glucose 6-phosphate <=> beta-D-glucose 6-phosphate  (cytoplasm)
   Genes: 411467.6.peg.3605

3. beta-D-Glucose 6-phosphate ketol-isomerase, EC 5.3.1.9
   beta-D-glucose 6-phosphate <=> D-Fructose 6-phosphate  (cytoplasm)
   Genes: 411467.6.peg.3605

4. Phosphofructokinase, EC 2.7.1.11
   ATP + D-Fructose 6-phosphate => ADP + D-Fructose 1,6-bisphosphate + proton  (cytoplasm)
   Genes: 411467.6.1570_22.peg

5. Fructose-Bisphosphate Aldolase, EC 4.1.2.13
   D-Fructose 1,6-bisphosphate <=> Dihydroxyacetone phosphate + Glyceraldehyde 3-phosphate  (cytoplasm)
   Genes: 411467.6.1568_5.peg

6. Triose-Phosphate Isomerase, EC 5.3.1.1
   Dihydroxyacetone phosphate <=> Glyceraldehyde 3-phosphate  (cytoplasm)
   Genes: 411467.6.90_45.peg

7. Glyceraldehyde-3-Phosphate Dehydrogenase, EC 1.2.1.12, 1.2.1.59
   Glyceraldehyde 3-phosphate + Nicotinamide adenine dinucleotide + hydrogenphosphate <=> 3-Phospho-D-glyceroyl phosphate + proton + Nicotinamide adenine dinucleotide - reduced  (cytoplasm)
   Genes: 411467.6.2207_11.peg

8. Phosphoglycerate Kinase, EC 2.7.2.3
   3-Phospho-D-glycerate + ATP <=> 3-Phospho-D-glyceroyl phosphate + ADP  (cytoplasm)
   Genes: 411467.6.91_30.peg

9. Fructose-Bisphosphatase, EC 3.1.3.11
   D-Fructose 1,6-bisphosphate + Water => D-Fructose 6-phosphate + hydrogenphosphate  (cytoplasm)
   Genes: 411467.6.1752_9.peg

10. Pyrophosphate--fructose 6-phosphate 1-phosphotransferase, beta subunit (EC 2.7.1.90)
   D-Fructose 6-phosphate + Diphosphate => D-Fructose 1,6-bisphosphate + proton + hydrogenphosphate  (cytoplasm)
   Genes: 411467.6.1569_26.peg

11. Glucose-6-Phosphate Isomerase, EC 5.3.1.9
   D-Glucose 6-phosphate <=> D-Fructose 6-phosphate  (cytoplasm)
   Genes: 411467.6.3605_27.peg

12. Phosphoglucomutase, EC 5.4.2.2, 5.4.2.5, 5.4.2.8
   D-Glucose 1-phosphate <=> D-Glucose 6-phosphate  (cytoplasm)

13. Salicin 6 phosphate glucohydrolase, EC 3.2.1.86
   Water + Salicin 6-phosphate => 2-(Hydroxymethyl)phenol + beta-D-glucose 6-phosphate  (cytoplasm)
   Genes: 411467.6.peg.2464

14. Arbutin 6-phosphate glucohydrolase, EC 3.2.1.86
   Arbutin 6-phosphate + Water => D-Glucose 6-phosphate + Hydroquinone  (cytoplasm)
   Genes: 411467.6.peg.2464

15. Arbutin 6-phosphate glucohydrolase, EC 3.2.1.86
   Arbutin 6-phosphate + Water => beta-D-glucose 6-phosphate + Hydroquinone  (cytoplasm)
   Genes: 411467.6.peg.2464

16. alcohol dehydrogenase (ethanol), EC 1.1.1.1, 1.1.1.71
   Ethanol + Nicotinamide adenine dinucleotide <=> Acetaldehyde + proton + Nicotinamide adenine dinucleotide - reduced  (cytoplasm)
   Genes: 411467.6.peg.1224 or 411467.6.peg.1761 or 411467.6.peg.2380 or 411467.6.peg.72

17. Aldehyde Dehydrogenase (Acetaldehyde, NAD), EC 1.2.1.3, 1.2.1.5
   Acetaldehyde + Water + Nicotinamide adenine dinucleotide => Acetate + 2 proton + Nicotinamide adenine dinucleotide - reduced  (cytoplasm)
   Genes: 411467.6.peg.2665 or 411467.6.peg.437

18. 6-phospho-beta-glucosidase, EC 3.2.1.86
   6-Phospho-beta-D-glucosyl-(1,4)-D-glucose + Water => D-Glucose 6-phosphate + D-glucose  (cytoplasm)
   Genes: 411467.6.peg.2464

19. aldose 1-epimerase (glucose), reversible, EC 5.1.3.3
   beta D-glucose <=> D-glucose  (cytoplasm)
   Genes: 411467.6.peg.867

20. Hexokinase (D-Glucose:ATP), EC 2.7.1.1, 2.7.1.2
   ATP + D-glucose => ADP + D-Glucose 6-phosphate + proton  (cytoplasm)

21. Enolase, EC 4.2.1.11
   D-Glycerate 2-phosphate <=> Water + Phosphoenolpyruvate  (cytoplasm)
   Genes: 411467.6.88_3.peg

22. Pyruvate Kinase, EC 2.7.1.40
   ADP + proton + Phosphoenolpyruvate => ATP + Pyruvate  (cytoplasm)
   Genes: 411467.6.3188_36.peg

23. Pyruvate,phosphate dikinase., EC 2.7.9.1
   ATP + hydrogenphosphate + Pyruvate => AMP + proton + Phosphoenolpyruvate + Diphosphate  (cytoplasm)
   Genes: 411467.6.peg.2100

24. fructose-1-phosphate kinase, EC 2.7.1.56
   ATP + D-Fructose 1-phosphate => ADP + D-Fructose 1,6-bisphosphate + proton  (cytoplasm)
   Genes: 411467.6.peg.1742

25. glucose-1-phosphate adenylyltransferase, EC 2.7.7.27
   ATP + D-Glucose 1-phosphate + proton => ADP alpha-D-glucoside(2-) + Diphosphate  (cytoplasm)
   Genes: 411467.6.peg.2185 and 411467.6.peg.2186

26. pyruvate dehydrogenase (dihydrolipoamide) reversible, EC 2.3.1.12
   S-Acetyldihydrolipoamide + Coenzyme A <=> Acetyl-CoA + dihydrolipoamide  (cytoplasm)

27. pyruvate dehydrogenase (dihydrolipoamide dehydrogenase), EC 1.8.1.4
   dihydrolipoamide + Nicotinamide adenine dinucleotide => proton + lipoamide + Nicotinamide adenine dinucleotide - reduced  (cytoplasm)

28. Phosphofructokinase, EC 2.7.1.11
   ATP + D-Tagatose 6-phosphate => ADP + proton + D-Tagatose 1,6-biphosphate  (cytoplasm)
   Genes: (411467.6.peg.1569 and 411467.6.peg.1570) or 411467.6.peg.1742

29. Phosphoglycerate Mutase, EC 5.4.2.1, 5.4.2.11, 5.4.2.12
   D-Glycerate 2-phosphate <=> 3-Phospho-D-glycerate  (cytoplasm)
   Genes: 411467.6.897_33.peg

30. D-Glyceraldehyde:NAD+ Oxidoreductase Ec:1.2.1.3
   D-Glyceraldehyde + Water + Nicotinamide adenine dinucleotide <=> D-glycerate + 2 proton + Nicotinamide adenine dinucleotide - reduced  (cytoplasm)
   Genes: 411467.6.peg.2665 or 411467.6.peg.437

Genes: 411467.6.peg.2464, 411467.6.peg.1224, 411467.6.peg.1761, 411467.6.peg.2380, 411467.6.peg.72, 411467.6.peg.2665, 411467.6.peg.437, 411467.6.88_3.peg, 411467.6.1568_5.peg, 411467.6.1752_9.peg, 411467.6.peg.1742, 411467.6.peg.3605, 411467.6.peg.867, 411467.6.2207_11.peg, 411467.6.peg.2185, 411467.6.peg.2186, 411467.6.1570_22.peg, 411467.6.1569_26.peg, 411467.6.peg.1569, 411467.6.peg.1570, 411467.6.3605_27.peg, 411467.6.91_30.peg, 411467.6.897_33.peg, 411467.6.peg.2100, 411467.6.3188_36.peg, 411467.6.90_45.peg